Pathway: Microbial metabolism in diverse environments - Kocuria varians (part 1 of 2)
KEGG pathway kvr01120
Organism: Kocuria varians (Prokaryotes > Bacteria > Actinomycetota > Kocuria)
Projected from a reference pathway through KEGG orthologs, so not all of it need apply to this organism.
Class: Pathway map

Pentose phosphate pathway (Pentose phosphate cycle) (module M00004, complete in this genome):
1. beta-D-Glucose 6-phosphate <=> D-Glucono-1,5-lactone 6-phosphate. beta-D-Glucose 6-phosphate + NADP+ <=> D-Glucono-1,5-lactone 6-phosphate + NADPH + H+ (R02736, EC 1.1.1.363, 1.1.1.49). Catalysed by glucose-6-phosphate 1-dehydrogenase: zwf (CIB50_0000640), zwf2 (CIB50_0001912). Alternatively: beta-D-Glucose 6-phosphate + NAD+ <=> D-Glucono-1,5-lactone 6-phosphate + NADH + H+ (R10907, EC 1.1.1.363). Catalysed by glucose-6-phosphate 1-dehydrogenase: zwf, zwf2.
2. D-Glucono-1,5-lactone 6-phosphate <=> 6-Phospho-D-gluconate. D-Glucono-1,5-lactone 6-phosphate + H2O <=> 6-Phospho-D-gluconate (R02035, EC 3.1.1.31). Catalysed by 6-phosphogluconolactonase: pgl (CIB50_0001914).
3. 6-Phospho-D-gluconate <=> D-Ribulose 5-phosphate. 6-Phospho-D-gluconate + NADP+ <=> D-Ribulose 5-phosphate + CO2 + NADPH + H+ (R01528, EC 1.1.1.44). Catalysed by 6-phosphogluconate dehydrogenase: gnd (CIB50_0001655). Alternatively: 6-Phospho-D-gluconate + NAD+ <=> D-Ribulose 5-phosphate + CO2 + NADH + H+ (R10221, EC 1.1.1.343). Catalysed by 6-phosphogluconate dehydrogenase: gnd.
4. D-Ribulose 5-phosphate <=> D-Xylulose 5-phosphate (R01529, EC 5.1.3.1). Catalysed by ribulose-phosphate 3-epimerase: rpe (CIB50_0001966).
5. From the product of step 3: D-Ribulose 5-phosphate <=> D-Ribose 5-phosphate. D-Ribose 5-phosphate <=> D-Ribulose 5-phosphate (R01056, EC 5.3.1.6). Catalysed by ribose 5-phosphate isomerase B: rpiB (CIB50_0002060).
6. D-Ribose 5-phosphate + D-Xylulose 5-phosphate <=> Sedoheptulose 7-phosphate + D-Glyceraldehyde 3-phosphate. Sedoheptulose 7-phosphate + D-Glyceraldehyde 3-phosphate <=> D-Ribose 5-phosphate + D-Xylulose 5-phosphate (R01641, EC 2.2.1.1). Catalysed by transketolase: tkt (CIB50_0001909).
7. Sedoheptulose 7-phosphate + D-Glyceraldehyde 3-phosphate <=> D-Erythrose 4-phosphate + D-Fructose 6-phosphate (R08575, EC 2.2.1.2). Catalysed by transaldolase: tal (CIB50_0001910).
8. D-Erythrose 4-phosphate + D-Xylulose 5-phosphate <=> D-Fructose 6-phosphate + D-Glyceraldehyde 3-phosphate. D-Fructose 6-phosphate + D-Glyceraldehyde 3-phosphate <=> D-Erythrose 4-phosphate + D-Xylulose 5-phosphate (R01067, EC 2.2.1.1). Catalysed by transketolase: tkt.
9. D-Fructose 6-phosphate <=> alpha-D-Glucose 6-phosphate. alpha-D-Glucose 6-phosphate <=> D-Fructose 6-phosphate (R13199, EC 5.3.1.9). Catalysed by glucose-6-phosphate isomerase: pgi (CIB50_0001911).
10. alpha-D-Glucose 6-phosphate <=> beta-D-Glucose 6-phosphate (R02739, EC 5.1.3.15, 5.3.1.9). Catalysed by glucose-6-phosphate 1-epimerase: yeaD (CIB50_0000293); glucose-6-phosphate isomerase: pgi.

Methylcitrate cycle (module M00982, complete in this genome):
1. Oxaloacetate + Propanoyl-CoA <=> 2-Methylcitrate. 2-Methylcitrate + CoA <=> Propanoyl-CoA + Oxaloacetate + H2O (R00931, EC 2.3.3.5). Catalysed by 2-methylcitrate synthase: gltA_2 (CIB50_0001569).
2. 2-Methylcitrate <=> 2-Methyl-trans-aconitate. Reaction R11263. No gene is listed for this step.
3. 2-Methyl-trans-aconitate <=> (Z)-But-2-ene-1,2,3-tricarboxylate. Reaction R11264. No gene is listed for this step.
* Alternative to steps 2-3: 2-Methylcitrate <=> (Z)-But-2-ene-1,2,3-tricarboxylate. 2-Methylcitrate <=> (Z)-But-2-ene-1,2,3-tricarboxylate + H2O (R04424, EC 4.2.1.79). Catalysed by 2-methylcitrate dehydratase: prpD2 (CIB50_0001571).
4. (Z)-But-2-ene-1,2,3-tricarboxylate <=> (2S,3R)-3-Hydroxybutane-1,2,3-tricarboxylate. (2S,3R)-3-Hydroxybutane-1,2,3-tricarboxylate <=> (Z)-But-2-ene-1,2,3-tricarboxylate + H2O (R04425, EC 4.2.1.99). Catalysed by aconitate hydratase A / 2-methylisocitrate dehydratase: acnA (CIB50_0001711).
5. (2S,3R)-3-Hydroxybutane-1,2,3-tricarboxylate <=> Succinate. (2S,3R)-3-Hydroxybutane-1,2,3-tricarboxylate <=> Pyruvate + Succinate (R00409, EC 4.1.3.30). Catalysed by isocitrate/methylisocitrate lyase: icl1 (CIB50_0000473); methylisocitrate lyase: prpB (CIB50_0001570).
6. Succinate <=> Fumarate. Quinone + Succinate <=> Hydroquinone + Fumarate (R02164, EC 1.3.5.1). Catalysed by succinate dehydrogenase flavoprotein subunit: sdhA (CIB50_0001304), frdA (CIB50_0002410); succinate dehydrogenase iron-sulfur subunit: frdB_1 (CIB50_0000442), sdhB (CIB50_0001303), frdB_2 (CIB50_0002411); succinate dehydrogenase cytochrome b subunit: CIB50_0000441, sdhC_1 (CIB50_0001306), sdhC_2 (CIB50_0002409); succinate dehydrogenase membrane anchor subunit: CIB50_0001305.
7. Fumarate <=> (S)-Malate. (S)-Malate <=> Fumarate + H2O (R01082, EC 4.2.1.2). Catalysed by fumarate hydratase, class II: fumC (CIB50_0001345).
8. (S)-Malate <=> Oxaloacetate. (S)-Malate + NAD+ <=> Oxaloacetate + NADH + H+ (R00342, EC 1.1.1.37). Catalysed by malate dehydrogenase: mdh (CIB50_0002358). Alternatively: (S)-Malate + Quinone <=> Oxaloacetate + Hydroquinone (R00361, EC 1.1.5.4). Catalysed by malate dehydrogenase (quinone): mqo1 (CIB50_0002162).

Dissimilatory nitrate reduction, nitrate => ammonia (module M00530, complete in this genome):
1. Nitrate <=> Nitrite. Nitrite + Acceptor + H2O <=> Nitrate + Reduced acceptor (R00798, EC 1.7.99.-). Catalysed by nitrate reductase / nitrite oxidoreductase, alpha subunit: narG (CIB50_0001051); nitrate reductase / nitrite oxidoreductase, beta subunit: narH (CIB50_0001052); nitrate reductase gamma subunit: narX_2 (CIB50_0001054). Alternatively: Nitrate + Hydroquinone <=> Nitrite + Quinone + H2O (R09497, EC 1.7.5.1). Catalysed by nitrate reductase / nitrite oxidoreductase, alpha subunit: narG; nitrate reductase / nitrite oxidoreductase, beta subunit: narH; nitrate reductase gamma subunit: narX_2.
2. Nitrite <=> Ammonia. Ammonia + 3 NAD+ + 2 H2O <=> Nitrite + 3 NADH + 3 H+ (R00787, EC 1.7.1.15). Catalysed by nitrite reductase (NADH) large subunit: nasD (CIB50_0002041); nitrite reductase (NADH) small subunit: nirD (CIB50_0002040).

Phosphate acetyltransferase-acetate kinase pathway, acetyl-CoA => acetate (module M00579, complete in this genome):
1. Acetyl-CoA <=> Acetyl phosphate. Acetyl-CoA + Orthophosphate <=> CoA + Acetyl phosphate (R00230, EC 2.3.1.8). Catalysed by phosphate acetyltransferase: pta (CIB50_0000557).
2. Acetyl phosphate <=> Acetate. ATP + Acetate <=> ADP + Acetyl phosphate (R00315, EC 2.7.2.1). Catalysed by acetate kinase: ackA (CIB50_0000558).

Reductive pentose phosphate cycle (Calvin cycle) (module M00165, partly present):
1. CO2 + D-Ribulose 1,5-bisphosphate <=> 3-Phospho-D-glycerate. Reaction R00024. No gene is listed for this step.
2. 3-Phospho-D-glycerate <=> 3-Phospho-D-glyceroyl phosphate. ATP + 3-Phospho-D-glycerate <=> ADP + 3-Phospho-D-glyceroyl phosphate (R01512, EC 2.7.2.3). Catalysed by phosphoglycerate kinase: pgk (CIB50_0001917).
3. 3-Phospho-D-glyceroyl phosphate <=> D-Glyceraldehyde 3-phosphate. D-Glyceraldehyde 3-phosphate + Orthophosphate + NAD+ <=> 3-Phospho-D-glyceroyl phosphate + NADH + H+ (R01061, EC 1.2.1.12). Catalysed by glyceraldehyde 3-phosphate dehydrogenase (phosphorylating): gap2 (CIB50_0001113), gapA (CIB50_0001918).
4. D-Glyceraldehyde 3-phosphate <=> Glycerone phosphate (R01015, EC 5.3.1.1). Catalysed by triosephosphate isomerase (TIM): tpiA (CIB50_0001916).
5. D-Glyceraldehyde 3-phosphate + Glycerone phosphate <=> D-Fructose 1,6-bisphosphate. D-Fructose 1,6-bisphosphate <=> Glycerone phosphate + D-Glyceraldehyde 3-phosphate (R01068, EC 4.1.2.13). Catalysed by fructose-bisphosphate aldolase, class II: fba (CIB50_0000507).
6. D-Fructose 1,6-bisphosphate <=> D-Fructose 6-phosphate. D-Fructose 1,6-bisphosphate + H2O <=> D-Fructose 6-phosphate + Orthophosphate (R00762, EC 3.1.3.11). Catalysed by fructose-1,6-bisphosphatase II: glpX (CIB50_0001348).
7. D-Fructose 6-phosphate + D-Glyceraldehyde 3-phosphate <=> D-Erythrose 4-phosphate + D-Xylulose 5-phosphate. Reaction R01067 (tkt), as in step 8 of module M00004.
8. D-Erythrose 4-phosphate + Glycerone phosphate <=> Sedoheptulose 1,7-bisphosphate. Sedoheptulose 1,7-bisphosphate <=> Glycerone phosphate + D-Erythrose 4-phosphate (R01829, EC 4.1.2.13). Catalysed by fructose-bisphosphate aldolase, class II: fba.
9. From the product of step 7: D-Erythrose 4-phosphate + D-Fructose 6-phosphate <=> Sedoheptulose 7-phosphate + D-Glyceraldehyde 3-phosphate. Reaction R08575 (tal), as in step 7 of module M00004.
10. From the product of step 8: Sedoheptulose 1,7-bisphosphate <=> Sedoheptulose 7-phosphate. Reaction R01845. No gene is listed for this step.
11. Sedoheptulose 7-phosphate + D-Glyceraldehyde 3-phosphate <=> D-Ribose 5-phosphate + D-Xylulose 5-phosphate. Reaction R01641 (tkt), as in step 6 of module M00004.
12. D-Ribose 5-phosphate <=> D-Ribulose 5-phosphate. Reaction R01056 (rpiB), as in step 5 of module M00004.
13. From the product of step 11: D-Xylulose 5-phosphate <=> D-Ribulose 5-phosphate. Reaction R01529 (rpe), as in step 4 of module M00004.
14. D-Ribulose 5-phosphate <=> D-Ribulose 1,5-bisphosphate. Reaction R01523. No gene is listed for this step.

Reductive citrate cycle (Arnon-Buchanan cycle) (module M00173, partly present):
1. Acetyl-CoA <=> Pyruvate. Reaction R01196 or R10866. No gene is listed for this step.
2. Pyruvate <=> Phosphoenolpyruvate. Reaction R00199 or R00206. No gene is listed for this step.
3. Phosphoenolpyruvate <=> Oxaloacetate. Reaction R00345. No gene is listed for this step.
* Alternative to steps 2-3: Pyruvate <=> Oxaloacetate. ATP + Pyruvate + HCO3- <=> ADP + Orthophosphate + Oxaloacetate (R00344, EC 6.4.1.1). Catalysed by pyruvate carboxylase: accC_2 (CIB50_0001617).
4. Oxaloacetate <=> (S)-Malate. Reaction R00342 (mdh), as in step 8 of module M00982.
5. (S)-Malate <=> Fumarate. Reaction R01082 (fumC), as in step 7 of module M00982.
6. Fumarate <=> Succinate. Reaction R02164 (sdhA, frdA, frdB_1, sdhB, frdB_2, CIB50_0000441, sdhC_1, sdhC_2, CIB50_0001305), as in step 6 of module M00982.
7. Succinate <=> Succinyl-CoA. ATP + Succinate + CoA <=> ADP + Orthophosphate + Succinyl-CoA (R00405, EC 6.2.1.5). Catalysed by succinyl-CoA synthetase alpha subunit: sucD (CIB50_0001279); succinyl-CoA synthetase beta subunit: sucC (CIB50_0001278).
8. Succinyl-CoA <=> 2-Oxoglutarate. Reaction R01197. No gene is listed for this step.
9. 2-Oxoglutarate <=> Isocitrate. Isocitrate + NADP+ <=> 2-Oxoglutarate + CO2 + NADPH + H+ (R00267, EC 1.1.1.42). Catalysed by isocitrate dehydrogenase: icd (CIB50_0002356).
10. Isocitrate <=> cis-Aconitate. Isocitrate <=> cis-Aconitate + H2O (R01900, EC 4.2.1.3). Catalysed by aconitate hydratase: acnA.
11. cis-Aconitate <=> Citrate. Citrate <=> cis-Aconitate + H2O (R01325, EC 4.2.1.3). Catalysed by aconitate hydratase: acnA.
12. Citrate <=> (3S)-Citryl-CoA. Reaction R01322. No gene is listed for this step.
13. (3S)-Citryl-CoA <=> Oxaloacetate + Acetyl-CoA. Reaction R00354. No gene is listed for this step.

Phenylacetate degradation, phenylaxetate => acetyl-CoA/succinyl-CoA (module M00878, partly present):
1. Phenylacetic acid <=> Phenylacetyl-CoA. ATP + Phenylacetic acid + CoA <=> AMP + Diphosphate + Phenylacetyl-CoA (R02539, EC 6.2.1.30). Catalysed by phenylacetate-CoA ligase: paaK (CIB50_0000480).
2. Phenylacetyl-CoA <=> 2-(1,2-Epoxy-1,2-dihydrophenyl)acetyl-CoA. Phenylacetyl-CoA + Oxygen + NADPH + H+ <=> 2-(1,2-Epoxy-1,2-dihydrophenyl)acetyl-CoA + H2O + NADP+ (R09838, EC 1.14.13.149). Catalysed by ring-1,2-phenylacetyl-CoA epoxidase subunit PaaA: paaA (CIB50_0000482); ring-1,2-phenylacetyl-CoA epoxidase subunit PaaB: paaB (CIB50_0000483); ring-1,2-phenylacetyl-CoA epoxidase subunit PaaC: paaC (CIB50_0000484); ring-1,2-phenylacetyl-CoA epoxidase subunit PaaD: paaD (CIB50_0000485); ring-1,2-phenylacetyl-CoA epoxidase subunit PaaE: paaE (CIB50_0000486).
3. 2-(1,2-Epoxy-1,2-dihydrophenyl)acetyl-CoA <=> 2-Oxepin-2(3H)-ylideneacetyl-CoA. Reaction R09837. No gene is listed for this step.
4. 2-Oxepin-2(3H)-ylideneacetyl-CoA <=> 3-Oxo-5,6-dehydrosuberyl-CoA semialdehyde. 2-Oxepin-2(3H)-ylideneacetyl-CoA + H2O <=> 3-Oxo-5,6-dehydrosuberyl-CoA semialdehyde (R09836, EC 3.3.2.12). Catalysed by oxepin-CoA hydrolase / 3-oxo-5,6-dehydrosuberyl-CoA semialdehyde dehydrogenase: paaZ (CIB50_0000475).
5. 3-Oxo-5,6-dehydrosuberyl-CoA semialdehyde <=> 3-Oxo-5,6-dehydrosuberyl-CoA. 3-Oxo-5,6-dehydrosuberyl-CoA semialdehyde + NADP+ + H2O <=> 3-Oxo-5,6-dehydrosuberyl-CoA + NADPH + H+ (R09820, EC 1.2.1.91). Catalysed by oxepin-CoA hydrolase / 3-oxo-5,6-dehydrosuberyl-CoA semialdehyde dehydrogenase: paaZ.
6. 3-Oxo-5,6-dehydrosuberyl-CoA <=> 5-Carboxy-2-pentenoyl-CoA. Reaction R09839. No gene is listed for this step.
7. 5-Carboxy-2-pentenoyl-CoA <=> (3S)-3-Hydroxyadipyl-CoA. 5-Carboxy-2-pentenoyl-CoA + H2O <=> (3S)-3-Hydroxyadipyl-CoA (R06942, EC 4.2.1.17). Catalysed by enoyl-CoA hydratase: echA8_2 (CIB50_0000535).
8. (3S)-3-Hydroxyadipyl-CoA <=> 3-Oxoadipyl-CoA. (3S)-3-Hydroxyadipyl-CoA + NAD+ <=> 3-Oxoadipyl-CoA + NADH + H+ (R06941, EC 1.1.1.157). Catalysed by 3-hydroxybutyryl-CoA dehydrogenase: hbd_1 (CIB50_0000179), hbd_2 (CIB50_0000467), hbd_3 (CIB50_0001128).
9. 3-Oxoadipyl-CoA <=> Succinyl-CoA. Reaction R00829. No gene is listed for this step.

Assimilatory sulfate reduction, sulfate => H2S (module M00176, partly present):
1. Sulfate <=> Adenylyl sulfate. ATP + Sulfate <=> Diphosphate + Adenylyl sulfate (R00529, EC 2.7.7.4). Catalysed by sulfate adenylyltransferase subunit 1: cysNC (CIB50_0000154); sulfate adenylyltransferase subunit 2: cysD (CIB50_0000155).
2. Adenylyl sulfate <=> 3'-Phosphoadenylyl sulfate. Reaction R00509. No gene is listed for this step.
3. 3'-Phosphoadenylyl sulfate <=> Sulfite. Thioredoxin + 3'-Phosphoadenylyl sulfate <=> Thioredoxin disulfide + Sulfite + Adenosine 3',5'-bisphosphate (R02021, EC 1.8.4.8). Catalysed by phosphoadenosine phosphosulfate reductase: cysH (CIB50_0000156).
4. Sulfite <=> Hydrogen sulfide. Hydrogen sulfide + 6 Oxidized ferredoxin + 3 H2O <=> Sulfite + 6 Reduced ferredoxin + 6 H+ (R00859, EC 1.8.7.1). Catalysed by sulfite reductase (ferredoxin): sir (CIB50_0000157).

Denitrification, nitrate => nitrogen (module M00529, partly present):
1. Nitrate <=> Nitrite. Reaction R00798 (narG, narH, narX_2), as in step 1 of module M00530.
2. Nitrite <=> Nitric oxide. Nitric oxide + H2O + Ferricytochrome c <=> Nitrite + Ferrocytochrome c + H+ (R00783, EC 1.7.2.1). Catalysed by nitrite reductase (NO-forming): aniA (CIB50_0001045). Alternatively: Nitric oxide + H2O + Oxidized azurin <=> Nitrite + Reduced azurin + H+ (R00785, EC 1.7.2.1). Catalysed by nitrite reductase (NO-forming): aniA.
3. Nitric oxide <=> Nitrous oxide. Reaction R00294. No gene is listed for this step.
4. Nitrous oxide <=> Nitrogen. Reaction R02804. No gene is listed for this step.

Homoprotocatechuate degradation, homoprotocatechuate => 2-oxohept-3-enedioate (module M00533, partly present):
1. 3,4-Dihydroxyphenylacetate <=> 2-Hydroxy-5-carboxymethylmuconate semialdehyde. Reaction R03303. No gene is listed for this step.
2. 2-Hydroxy-5-carboxymethylmuconate semialdehyde <=> 5-Carboxymethyl-2-hydroxymuconate. 2-Hydroxy-5-carboxymethylmuconate semialdehyde + NAD+ + H2O <=> 5-Carboxymethyl-2-hydroxymuconate + NADH + H+ (R04418, EC 1.2.1.60). Catalysed by 5-carboxymethyl-2-hydroxymuconic-semialdehyde dehydrogenase: xylG (CIB50_0000838).
3. 5-Carboxymethyl-2-hydroxymuconate <=> 5-Carboxy-2-oxohept-3-enedioate. Reaction R04379. No gene is listed for this step.
4. 5-Carboxy-2-oxohept-3-enedioate <=> 2-Hydroxyhepta-2,4-dienedioate. 5-Carboxy-2-oxohept-3-enedioate <=> 2-Hydroxyhepta-2,4-dienedioate + CO2 (R04380, EC 4.1.1.68). Catalysed by 5-oxopent-3-ene-1,2,5-tricarboxylate decarboxylase / 2-hydroxyhepta-2,4-diene-1,7-dioate isomerase: hpcE (CIB50_0000836).
5. 2-Hydroxyhepta-2,4-dienedioate <=> 2-Oxohept-3-enedioate. 2-Oxohept-3-enedioate <=> 2-Hydroxyhepta-2,4-dienedioate (R04134, EC 5.3.3.-). Catalysed by 5-oxopent-3-ene-1,2,5-tricarboxylate decarboxylase / 2-hydroxyhepta-2,4-diene-1,7-dioate isomerase: hpcE.

Further reactions:
* Acetyl-CoA <=> Malonyl-CoA. ATP + Acetyl-CoA + HCO3- <=> ADP + Orthophosphate + Malonyl-CoA (R00742, EC 6.4.1.2). Catalysed by acetyl-CoA/propionyl-CoA/long-chain acyl-CoA carboxylase, biotin carboxylase, biotin carboxyl carrier protein: accC_1 (CIB50_0000925), accA1 (CIB50_0001395).
* 3-Hydroxypropionyl-CoA <=> Propenoyl-CoA. 3-Hydroxypropionyl-CoA <=> Propenoyl-CoA + H2O (R03045, EC 4.2.1.17). Catalysed by enoyl-CoA hydratase: echA8_2.
* Propanoyl-CoA <=> (S)-Methylmalonyl-CoA. ATP + Propanoyl-CoA + HCO3- <=> ADP + Orthophosphate + (S)-Methylmalonyl-CoA (R01859, EC 6.4.1.3). Catalysed by acetyl-CoA/propionyl-CoA/long-chain acyl-CoA carboxylase, biotin carboxylase, biotin carboxyl carrier protein: accC_1, accA1; propionyl-CoA/long-chain acyl-CoA carboxylase carboxyl transferase subunit: accD5 (CIB50_0001409).
* Crotonoyl-CoA <=> (S)-3-Hydroxybutanoyl-CoA. (S)-3-Hydroxybutanoyl-CoA <=> Crotonoyl-CoA + H2O (R03026, EC 4.2.1.17). Catalysed by enoyl-CoA hydratase: echA8_2.
* Acetoacetyl-CoA <=> Acetyl-CoA. 2 Acetyl-CoA <=> CoA + Acetoacetyl-CoA (R00238, EC 2.3.1.9). Catalysed by acetyl-CoA C-acetyltransferase: CIB50_0000459, fadI (CIB50_0001417).
* Catechol <=> 2-Hydroxymuconate semialdehyde. Catechol + Oxygen <=> 2-Hydroxymuconate semialdehyde (R00816, EC 1.13.11.2). Catalysed by catechol 2,3-dioxygenase: catE (CIB50_0001067).
* 4-Methylcatechol <=> 2-Hydroxy-5-methyl-cis,cis-muconic semialdehyde. 4-Methylcatechol + Oxygen <=> 2-Hydroxy-5-methyl-cis,cis-muconic semialdehyde (R05295, EC 1.13.11.2). Catalysed by catechol 2,3-dioxygenase: catE.
* Oxaloacetate + Acetyl-CoA <=> Citrate. Citrate + CoA <=> Acetyl-CoA + H2O + Oxaloacetate (R00351, EC 2.3.3.1, 2.3.3.5). Catalysed by citrate synthase: gltA2 (CIB50_0002332); 2-methylcitrate synthase: gltA_2.
* Isocitrate <=> Oxalosuccinate. Isocitrate + NADP+ <=> Oxalosuccinate + NADPH + H+ (R01899, EC 1.1.1.42). Catalysed by isocitrate dehydrogenase: icd.
* Oxalosuccinate <=> 2-Oxoglutarate. Oxalosuccinate <=> 2-Oxoglutarate + CO2 (R00268, EC 1.1.1.42). Catalysed by isocitrate dehydrogenase: icd.
* 2-Oxoglutarate <=> L-Glutamate. L-Glutamate + NADP+ + H2O <=> 2-Oxoglutarate + Ammonia + NADPH + H+ (R00248, EC 1.4.1.13, 1.4.1.4). Catalysed by glutamate dehydrogenase (NADP+): gdh_1 (CIB50_0000205); glutamate synthase (NADPH) large chain: gltB (CIB50_0001949); glutamate synthase (NADPH) small chain: gltD (CIB50_0001948).
* 5-Aminopentanoate <=> 5-Oxopentanoate. 5-Aminopentanoate + 2-Oxoglutarate <=> 5-Oxopentanoate + L-Glutamate (R02274, EC 2.6.1.48). Catalysed by 4-aminobutyrate aminotransferase / (S)-3-amino-2-methylpropionate transaminase / 5-aminovalerate transaminase: gabT (CIB50_0001135).
* 5-Oxopentanoate <=> Glutarate. 5-Oxopentanoate + NAD+ + H2O <=> Glutarate + NADH + H+ (R02401, EC 1.2.1.20). Catalysed by succinate-semialdehyde dehydrogenase / glutarate-semialdehyde dehydrogenase: gabD1_1 (CIB50_0000883), sad (CIB50_0001136), gabD1_2 (CIB50_0001138).
* Glutaryl-CoA <=> Crotonoyl-CoA. Glutaryl-CoA + Electron-transferring flavoprotein <=> Crotonoyl-CoA + Reduced electron-transferring flavoprotein + CO2 (R02488, EC 1.3.8.6). Catalysed by glutaryl-CoA dehydrogenase: acdA (CIB50_0000182), bcd_1 (CIB50_0000629), mmgC_1 (CIB50_0000947), acrC (CIB50_0001443).
* Glycine <=> L-Serine. 5,10-Methylenetetrahydrofolate + Glycine + H2O <=> Tetrahydrofolate + L-Serine (R00945, EC 2.1.2.1). Catalysed by glycine hydroxymethyltransferase: glyA1 (CIB50_0001296).
* L-Serine <=> Hydroxypyruvate. L-Serine + Glyoxylate <=> Hydroxypyruvate + Glycine (R00588, EC 2.6.1.45). Catalysed by alanine-glyoxylate transaminase / serine-glyoxylate transaminase / serine-pyruvate transaminase: pucG (CIB50_0001064).
* Hydroxypyruvate <=> D-Glycerate. D-Glycerate + NAD+ <=> Hydroxypyruvate + NADH + H+ (R01388, EC 1.1.1.26). Catalysed by glyoxylate reductase: tkrA_1 (CIB50_0000648).
* D-Glycerate <=> 2-Phospho-D-glycerate. D-Glycerate + ATP <=> 2-Phospho-D-glycerate + ADP (R08572, EC 2.7.1.165). Catalysed by glycerate 2-kinase: garK (CIB50_0001092).
* 2-Phospho-D-glycerate <=> Phosphoenolpyruvate. 2-Phospho-D-glycerate <=> Phosphoenolpyruvate + H2O (R00658, EC 4.2.1.11). Catalysed by enolase 1/2/3: eno (CIB50_0001317).
* Acetate <=> Acetyl-CoA. ATP + Acetate + CoA <=> AMP + Diphosphate + Acetyl-CoA (R00235, EC 6.2.1.1). Catalysed by acetyl-CoA synthetase: acsA_1 (CIB50_0000238), acsA_2 (CIB50_0000439), acsA_3 (CIB50_0000518).
* 10-Formyltetrahydrofolate <=> 5,10-Methenyltetrahydrofolate. 5,10-Methenyltetrahydrofolate + H2O <=> 10-Formyltetrahydrofolate + H+ (R01655, EC 3.5.4.9). Catalysed by methylenetetrahydrofolate dehydrogenase (NADP+) / methenyltetrahydrofolate cyclohydrolase: folD (CIB50_0001297).
* 5,10-Methenyltetrahydrofolate <=> 5,10-Methylenetetrahydrofolate. 5,10-Methylenetetrahydrofolate + NADP+ <=> 5,10-Methenyltetrahydrofolate + NADPH (R01220, EC 1.5.1.5). Catalysed by methylenetetrahydrofolate dehydrogenase (NADP+) / methenyltetrahydrofolate cyclohydrolase: folD.
* 5,10-Methylenetetrahydrofolate <=> 5-Methyltetrahydrofolate. 5-Methyltetrahydrofolate + NAD+ <=> 5,10-Methylenetetrahydrofolate + NADH + H+ (R07168, EC 1.5.1.54). Catalysed by methylenetetrahydrofolate reductase (NADH): metF (CIB50_0000952).
* (2R)-3-Sulfolactate <=> 3-Sulfopyruvate. (2R)-3-Sulfolactate + NAD+ <=> 3-Sulfopyruvate + NADH + H+ (R07136, EC 1.1.1.37). Catalysed by malate dehydrogenase: mdh.
* L-Aspartate <=> 4-Phospho-L-aspartate. ATP + L-Aspartate <=> ADP + 4-Phospho-L-aspartate (R00480, EC 2.7.2.4). Catalysed by aspartate kinase: ask (CIB50_0000414).
* 4-Phospho-L-aspartate <=> L-Aspartate 4-semialdehyde. L-Aspartate 4-semialdehyde + Orthophosphate + NADP+ <=> 4-Phospho-L-aspartate + NADPH + H+ (R02291, EC 1.2.1.11). Catalysed by aspartate-semialdehyde dehydrogenase: asd (CIB50_0000123).
* 3-Oxopropanoate <=> Acetyl-CoA. 3-Oxopropanoate + CoA + NAD+ <=> Acetyl-CoA + CO2 + NADH + H+ (R00705, EC 1.2.1.18, 1.2.1.27). Catalysed by malonate-semialdehyde dehydrogenase (acetylating) / methylmalonate-semialdehyde dehydrogenase: bauC (CIB50_0001440).
* 3-Oxopropanoate <=> Acetyl-CoA. 3-Oxopropanoate + CoA + NADP+ <=> Acetyl-CoA + CO2 + NADPH + H+ (R00706, EC 1.2.1.18). Catalysed by malonate-semialdehyde dehydrogenase (acetylating) / methylmalonate-semialdehyde dehydrogenase: bauC.
* D-Fructose 6-phosphate <=> D-Fructose 1,6-bisphosphate. ATP + D-Fructose 6-phosphate <=> ADP + D-Fructose 1,6-bisphosphate (R00756, EC 2.7.1.11). Catalysed by ATP-dependent phosphofructokinase / diphosphate-dependent phosphofructokinase: pfp (CIB50_0000112).
* 2-Oxo-2,3-dihydrofuran-5-acetate <=> 3-Oxoadipate. 2-Oxo-2,3-dihydrofuran-5-acetate + H2O <=> 3-Oxoadipate (R02991, EC 3.1.1.24). Catalysed by 3-oxoadipate enol-lactonase: rutD (CIB50_0000081).
